Parabacteroides distasonis ATCC 8503 (cgj-tang/MAMBO_MCMC_run): Valine, leucine and isoleucine degradation
Organism: Parabacteroides distasonis ATCC 8503
3 reactions.
The model file names no subsystems; reactions are grouped by the subsystem or pathway that their identifiers have in BiGG, VMH, KEGG or MetaCyc, so a group may be only a fragment of its pathway.

reaction | equation | compartment | EC | gene rule | PMID
OIVD1r: 2-oxoisovalerate dehydrogenase (acylating; 4-methyl-2-oxopentaoate) | 4-methyl-2-oxopentanoate + Coenzyme A + Nicotinamide adenine dinucleotide <-> carbon dioxide + Isovaleryl-CoA + Nicotinamide adenine dinucleotide - reduced | cytosol | 1.2.1.25 | - | -
OIVD2: 2-oxoisovalerate dehydrogenase (acylating; 3-methyl-2-oxobutanoate) | 3-methyl-2-oxobutanoate + Coenzyme A + Nicotinamide adenine dinucleotide -> carbon dioxide + isobutyryl-CoA(4-) + Nicotinamide adenine dinucleotide - reduced | cytosol | 1.2.1.25 | - | -
OIVD3: 2-oxoisovalerate dehydrogenase (acylating; 3-methyl-2-oxopentanoate) | 3-methyl-2-oxopentanoate + Coenzyme A + Nicotinamide adenine dinucleotide -> 2-methylbutanoyl-CoA(4-) + carbon dioxide + Nicotinamide adenine dinucleotide - reduced | cytosol | 1.2.1.25 | - | -